Cardiolipin Biosynthesis CL(16:0/20:0/20:0/25:0) (SMP0206917)

Organism: Homo sapiens
Category: Metabolite Pathway / Metabolic

Description
Cardiolipin (CL) is an important component of the inner mitochondrial membrane where it constitutes about 20% of the total lipid composition. It is essential for the optimal function of numerous enzymes that are involved in mitochondrial energy metabolism (Wikipedia). Cardiolipin biosynthesis occurs mainly in the mitochondria, but there also exists an alternative synthesis route for CDP-diacylglycerol that takes place in the endoplasmic reticulum. This second route may supplement this pathway. All membrane-localized enzymes are coloured dark green in the image. First, dihydroxyacetone phosphate (or glycerone phosphate) from glycolysis is used by the cytosolic enzyme glycerol-3-phosphate dehydrogenase [NAD(+)] to synthesize sn-glycerol 3-phosphate. Second, the mitochondrial outer membrane enzyme glycerol-3-phosphate acyltransferase esterifies an acyl-group to the sn-1 position of sn-glycerol 3-phosphate to form 1-acyl-sn-glycerol 3-phosphate (lysophosphatidic acid or LPA). Third, the enzyme 1-acyl-sn-glycerol-3-phosphate acyltransferase converts LPA into phosphatidic acid (PA or 1,2-diacyl-sn-glycerol 3-phosphate) by esterifying an acyl-group to the sn-2 position of the glycerol backbone. PA is then transferred to the inner mitochondrial membrane to continue cardiolipin synthesis. Fourth, magnesium-dependent phosphatidate cytidylyltransferase catalyzes the conversion of PA into CDP-diacylglycerol. Fifth, CDP-diacylglycerol--glycerol-3-phosphate 3-phosphatidyltransferase synthesizes phosphatidylglycerophosphate (PGP). Sixth, phosphatidylglycerophosphatase and protein-tyrosine phosphatase dephosphorylates PGP to form phosphatidylglycerol (PG). Last, cardiolipin synthase catalyzes the synthesis of cardiolipin by transferring a phosphatidyl group from a second CDP-diacylglycerol to PG. It requires a divalent metal cation cofactor.

References
PMID 16678169, PMID 21173190, PMID 22409430, PMID 18238778, PMID 24549054, PMID 7772607, PMID 14702039, PMID 17974005